KBase model GCF_000832985.1: Starch and sucrose metabolism
Organism: Priestia megaterium NBRC 15308 = ATCC 14581
5 reactions and 10 genes.
The model file names no subsystems; reactions are grouped by the subsystem or pathway that their identifiers have in BiGG, VMH, KEGG or MetaCyc, so a group may be only a fragment of its pathway.

reaction | equation | compartment | EC | gene rule | PMID
maltose glucohydrolase | H2O + Maltose → 2 D-Glucose | cytosol | 3.2.1.20 | BG04_RS18605 | -
alpha,alpha-Trehalose-6-phosphate phosphoglucohydrolase | H2O + Trehalose 6-phosphate ⇌ D-Glucose + D-glucose-6-phosphate | cytosol | 3.2.1.122, 3.2.1.93 | BG04_RS16240 and BG04_RS03710 | -
Sucrose 6-phosphate fructohydrolase | H2O + 6-Phosphosucrose ⇌ D-glucose-6-phosphate + D-Fructose | cytosol | 3.2.1.26 | BG04_RS03705 and BG04_RS19280 and BG04_RS19320 and BG04_RS04140 | -
ATP:alpha-D-glucose-1-phosphate adenylyltransferase | ATP + Glucose-1-phosphate ⇌ PPi + ADPglucose | cytosol | 2.7.7.27 | BG04_RS09525 and BG04_RS09520 | -
beta-D-Glucose 1-phosphate 1,6-phosphomutase | beta-D-Glucose 1-phosphate ⇌ beta-D-Glucose 6-phosphate | cytosol | 5.4.2.6 | BG04_RS11125 | -